Path2Models BMID000000142024: Glycine, serine and threonine metabolism
Organism: Helicobacter pylori (strain P12)
22 reactions and 28 genes.
The model assigns no subsystems; reactions are grouped by the KEGG pathway of their KEGG reaction, so a group may be only a fragment of its pathway. Arrows are two-way because the pipeline did not curate directions.

1. ATP:L-aspartate 4-phosphotransferase, EC 2.7.2.4
   ATP + L-aspartate(1-) <=> 4-phosphonato-L-aspartic acid(2-) + ADP  (intracellular)
   Genes: HPP12_1195 or MetaCyc_GJ8D_1235_MONOMER

2. L-Aspartate-4-semialdehyde:NADP+ oxidoreductase (phosphorylating), EC 1.2.1.11
   H(+) + 4-phosphonato-L-aspartic acid(2-) + NADPH <=> L-aspartate 4-semialdehyde + NADP(+) + phosphate  (intracellular)
   Genes: HPP12_1155 or MetaCyc_GJ8D_1188_MONOMER

3. L-Homoserine:NAD+ oxidoreductase, EC 1.1.1.3
   H(+) + NADH(2-) + L-aspartate 4-semialdehyde <=> L-homoserine zwitterion + NAD(+)  (intracellular)
   Genes: HPP12_0829

4. ATP:L-homoserine O-phosphotransferase, EC 2.7.1.39
   H(+) + O-phosphonato-L-homoserine(2-) + ADP <=> ATP + L-homoserine zwitterion  (intracellular)
   Genes: HPP12_0394 or MetaCyc_GJ8D_407_MONOMER

5. L-homoserine:NADP+ oxidoreductase, EC 1.1.1.3
   H(+) + L-aspartate 4-semialdehyde + NADPH <=> L-homoserine zwitterion + NADP(+)  (intracellular)
   Genes: HPP12_0829 or MetaCyc_GJ8D_844_MONOMER

6. 3-Phospho-D-glycerate:NAD+ 2-oxidoreductase, EC 1.1.1.95
   H(+) + NADH(2-) + 3-phospho-hydroxypyruvate <=> 3-phospho-D-glycerate + NAD(+)  (intracellular)
   Genes: HPP12_1023 or MetaCyc_GJ8D_1051_MONOMER

7. 2-Phospho-D-glycerate 2,3-phosphomutase, EC 5.4.2.1, 5.4.2.4
   3-phospho-D-glycerate <=> 2-phospho-D-glycerate  (intracellular)
   Genes: HPP12_0970 or MetaCyc_GJ8D_992_MONOMER

8. L-threonine:NAD+ oxidoreductase, EC 1.1.1.103
   2 H(+) + NADH(2-) + L-2-amino-3-oxobutanoate <=> L-threonine zwitterion + NAD(+)  (intracellular)
   Genes: MetaCyc_GJ8D_1100_MONOMER

9. O-phospho-L-homoserine phosphate-lyase (adding water;L-threonine-forming), EC 4.2.3.1, 4.2.99.2
   O-phosphonato-L-homoserine(2-) + H2O <=> L-threonine zwitterion + phosphate  (intracellular)
   Genes: HPP12_0100 or MetaCyc_GJ8D_107_MONOMER

10. L-threonine ammonia-lyase (2-oxobutanoate-forming), EC 4.3.1.19
   NH4(+) + 2-oxobutanoate <=> L-threonine zwitterion  (intracellular)
   Genes: MetaCyc_GJ8D_137_MONOMER

11. O-phospho-L-serine phosphohydrolase, EC 3.1.3.2, 3.1.3.26, 3.1.3.3, 3.1.3.8
   H2O + O-phospho-L-serine <=> L-serine + phosphate  (intracellular)
   Genes: HPP12_0665 or MetaCyc_GJ8D_679_MONOMER

12. 5,10-Methylenetetrahydrofolate:glycine hydroxymethyltransferase, EC 2.1.2.1
   (6R)-5,10-methylenetetrahydrofolate + H2O + glycine <=> L-serine + (6S)-5,6,7,8-tetrahydrofolate  (intracellular)
   Genes: HPP12_0183 or MetaCyc_GJ8D_190_MONOMER

13. L-serine ammonia-lyase, EC 4.2.1.13, 4.3.1.15, 4.3.1.17, 4.3.1.19
   NH4(+) + pyruvate <=> L-serine  (intracellular)
   Genes: HPP12_0130 or MetaCyc_GJ8D_137_MONOMER

14. CDP-diacylglycerol:L-serine 3-phosphatidyltransferase, EC 2.7.8.8
   H(+) + CMP + 3-sn-phosphatidyl-L-serine <=> a CDP-diacylglycerol + L-serine  (intracellular)
   Genes: HPP12_0373 or MetaCyc_GJ8D_385_MONOMER

15. L-serine hydro-lyase [adding 1-C-(indol-3-yl)glycerol 3-phosphate; L-tryptophan and glyceraldehyde-3-phosphate-forming], EC 4.2.1.20
   H2O + D-glyceraldehyde 3-phosphate + L-tryptophan zwitterion <=> L-serine + (1S,2R)-1-C-(indol-3-yl)glycerol 3-phosphate(2-)  (intracellular)
   Genes: HPP12_1243 or HPP12_1244 or MetaCyc_GJ8D_1284_MONOMER

16. L-Serine:glyoxylate aminotransferase, EC 2.6.1.45
   L-serine + glyoxylate <=> glycine + 3-hydroxypyruvate  (intracellular)
   Genes: HPP12_0183

17. sarcosine:oxygen oxidoreductase (demethylating), EC 1.5.3.1
   H2O + sarcosine + dioxygen <=> hydrogen peroxide + glycine + formaldehyde  (intracellular)

18. L-serine hydro-lyase (adding homocysteine; L-cystathionine-forming), EC 4.2.1.22
   H2O + L-cystathionine dizwitterion <=> homocysteine zwitterion + L-serine  (intracellular)
   Genes: MetaCyc_GJ8D_116_MONOMER

19. S-aminomethyldihydrolipoylprotein:(6S)-tetrahydrofolate aminomethyltransferase (ammonia-forming), EC 2.1.2.10
   NH4(+) + dihydrolipoylprotein + (6R)-5,10-methylenetetrahydrofolate <=> (6S)-5,6,7,8-tetrahydrofolate + S(8)-aminomethyldihydrolipoylprotein  (intracellular)
   Genes: HPP12_0183

20. 3-Phosphoserine:2-oxoglutarate aminotransferase, EC 2.6.1.52
   2-oxoglutarate + O-phospho-L-serine <=> 3-phospho-hydroxypyruvate + L-glutamate  (intracellular)
   Genes: MetaCyc_GJ8D_759_MONOMER

21. L-cystathionine cysteine-lyase (deaminating; 2-oxobutanoate-forming), EC 4.4.1.1
   H2O + L-cystathionine dizwitterion <=> NH4(+) + 2-oxobutanoate + L-cysteine zwitterion  (intracellular)
   Genes: MetaCyc_GJ8D_116_MONOMER

22. aminoacetone:oxygen oxidoreductase(deaminating), EC 1.4.3.21, 1.4.3.4
   NH4(+) + hydrogen peroxide + methylglyoxal <=> ammonioacetone + H2O + dioxygen  (intracellular)